One subsystem of Path2Models BMID000000140879, a genome-scale metabolic model of Wigglesworthia glossinidia brevipalpis: 23 reactions and 17 genes.
The model assigns no subsystems; reactions are grouped by the KEGG pathway of their KEGG reaction, so a group may be only a fragment of its pathway. Arrows are two-way because the pipeline did not curate directions.

reaction | equation | compartment | EC | gene rule | PMID
D-fructose-1,6-bisphosphate D-glyceraldehyde-3-phosphate-lyase (glycerone-phosphate-forming) | D-fructofuranose 1,6-bisphosphate(4-) <=> D-glyceraldehyde 3-phosphate + glycerone phosphate | intracellular | 4.1.2.13 | WGLp306 | -
D-glyceraldehyde-3-phosphate:NAD+ oxidoreductase (phosphorylating) | H(+) + NADH(2-) + 3-phosphonato-D-glyceroyl phosphate(4-) <=> D-glyceraldehyde 3-phosphate + NAD(+) + phosphate | intracellular | 1.2.1.12, 1.2.1.13, 1.2.1.59 | WGLp108 | -
D-glyceraldehyde-3-phosphate aldose-ketose-isomerase | glycerone phosphate <=> D-glyceraldehyde 3-phosphate | intracellular | 5.3.1.1 | WGLp274 | -
D-glyceraldehyde-3-phosphate:NADP+ oxidoreductase (phosphorylating) | H(+) + 3-phosphonato-D-glyceroyl phosphate(4-) + NADPH <=> NADP(+) + D-glyceraldehyde 3-phosphate + phosphate | intracellular | 1.2.1.13, 1.2.1.59 | WGLp108 | -
enzyme N6-(dihydrolipoyl)lysine:NAD+ oxidoreductase | H(+) + NADH(2-) + Enzyme N6-(lipoyl)lysine <=> dihydrolipoylprotein + NAD(+) | intracellular | 1.8.1.4 | WGLp321 or WGLp418 or WGLp419 or WGLp322 or WGLp323 | -
acetyl-CoA:enzyme N6-(dihydrolipoyl)lysine S-acetyltransferase | dihydrolipoylprotein + acetyl-CoA(4-) <=> CoA + [Dihydrolipoyllysine-residue acetyltransferase] S-acetyldihydrolipoyllysine | intracellular | 2.3.1.12 | WGLp322 or WGLp321 or WGLp323 | -
R03270 | H(+) + [Dihydrolipoyllysine-residue acetyltransferase] S-acetyldihydrolipoyllysine + Thiamine diphosphate <=> 2-Hydroxyethyl-ThPP + Enzyme N6-(lipoyl)lysine | intracellular | 1.2.4.1 | WGLp323 or WGLp321 or WGLp322 | -
pyruvate:thiamin diphosphate acetaldehydetransferase (decarboxylating) | H(+) + H(+) + pyruvate + Thiamine diphosphate <=> CO(2) + 2-Hydroxyethyl-ThPP | intracellular | 1.2.4.1, 2.2.1.6, 4.1.1.1 | WGLp323 or WGLp321 or WGLp322 | -
ATP:oxaloacetate carboxy-lyase (transphosphorylating;phosphoenolpyruvate-forming) | CO(2) + ADP + phosphoenolpyruvate <=> ATP + oxaloacetate | intracellular | 4.1.1.49 | WGLp577 | -
GTP:oxaloacetate carboxy-lyase (adding GTP;phosphoenolpyruvate-forming) | H(+) + oxaloacetate + GTP <=> CO(2) + GDP(2-) + phosphoenolpyruvate | intracellular | 4.1.1.32 | WGLp577 | -
pyruvate:ferredoxin 2-oxidoreductase (CoA-acetylating) | H(+) + CO(2) + reduced ferredoxin + acetyl-CoA(4-) <=> CoA + oxidized ferredoxin + pyruvate | intracellular | 1.2.7.-, 1.2.7.1 | WGLp321 or WGLp322 or WGLp323 | -
ATP:pyruvate 2-O-phosphotransferase | pyruvate + ATP <=> H(+) + ADP + phosphoenolpyruvate | intracellular | 2.7.1.40 | WGLp136 or WGLp570 | -
2-phospho-D-glycerate hydro-lyase (phosphoenolpyruvate-forming) | H2O + phosphoenolpyruvate <=> 2-phospho-D-glycerate | intracellular | 4.2.1.11 | WGLp353 | -
2-Phospho-D-glycerate 2,3-phosphomutase | 3-phospho-D-glycerate <=> 2-phospho-D-glycerate | intracellular | 5.4.2.1, 5.4.2.4 | WGLp218 | -
ITP:oxaloacetate carboxy-lyase (adding ITP; phosphoenolpyruvate-forming) | H(+) + CO(2) + phosphoenolpyruvate + IDP <=> ITP(3-) + oxaloacetate | intracellular | 4.1.1.32, 4.1.1.49 | WGLp577 | -
D-Fructose-1,6-bisphosphate 1-phosphohydrolase | H2O + D-fructofuranose 1,6-bisphosphate(4-) <=> beta-D-fructofuranose 6-phosphate(2-) + phosphate | intracellular | 3.1.3.11 | WGLp479 | -
alpha-D-Glucose 6-phosphate ketol-isomerase | beta-D-fructofuranose 6-phosphate(2-) <=> alpha-D-glucose 6-phosphate(2-) | intracellular | 5.3.1.9 | WGLp598 | -
alpha-D-Glucose 1-phosphate 1,6-phosphomutase | alpha-D-glucose 6-phosphate(2-) <=> alpha-D-glucose 1-phosphate(2-) | intracellular | 5.4.2.10, 5.4.2.2, 5.4.2.5, 5.4.2.6, 5.4.2.8 | WGLp425 | -
alpha-D-Glucose 6-phosphate ketol-isomerase | alpha-D-glucose 6-phosphate(2-) <=> beta-D-glucose 6-phosphate(2-) | intracellular | 5.1.3.15, 5.3.1.9 | WGLp598 | -
D-glucose-6-phosphate aldose-ketose-isomerase | beta-D-fructofuranose 6-phosphate(2-) <=> beta-D-glucose 6-phosphate(2-) | intracellular | 5.3.1.9 | WGLp598 | -
ATP:D-fructose-6-phosphate 1-phosphotransferase | H(+) + D-fructofuranose 1,6-bisphosphate(4-) + ADP <=> ATP + beta-D-fructofuranose 6-phosphate(2-) | intracellular | 2.7.1.11 | WGLp479 | -
ADP:D-fructose-6-phosphate 1-phosphotransferase | H(+) + AMP + D-fructofuranose 1,6-bisphosphate(4-) <=> ADP + beta-D-fructofuranose 6-phosphate(2-) | intracellular | 2.7.1.146 | WGLp479 | -
ATP:3-phospho-D-glycerate 1-phosphotransferase | 3-phosphonato-D-glyceroyl phosphate(4-) + ADP <=> 3-phospho-D-glycerate + ATP | intracellular | 2.7.2.3 | WGLp305 | -

Genes: WGLp306, WGLp323, WGLp321, WGLp322, WGLp136, WGLp570, WGLp353, WGLp218, WGLp108, WGLp274, WGLp479, WGLp598, WGLp425, WGLp418, WGLp419, WGLp305, WGLp577

Subsystem: Glycolysis / Gluconeogenesis